Serinicoccus-marinus (paromita98/RECONSTRUCTION-OF-GENOME-SCALE-METABOLIC-MODEL): CARBOX-HYDROX-BUT-CYC
Organism: Serinicoccus marinus
57 reactions and 13 genes.

reaction | equation | compartment | EC | gene rule | PMID
rxn00248_c0: (S)-malate:NAD+ oxidoreductase | NAD + L-Malate <=> H+ + NADH + Oxaloacetate | cytosol | 1.1.1.37 | NZ_CP043808_1_2308099_2309085 | -
rxn00799_c0: (S)-malate hydro-lyase (fumarate-forming) | L-Malate <=> H2O + Fumarate | cytosol | 4.2.1.2 | NZ_CP043808_1_2001042_2002412 | -
rxn08527_c0: fumarate reductase | Fumarate + Menaquinol 8 => Succinate + Menaquinone 8 | cytosol | 1.3.5.1 | NZ_CP043808_1_520399_521127 | -
rxn00285_c0: Succinate:CoA ligase (ADP-forming) | ATP + CoA + Succinate <=> Phosphate + ADP + Succinyl-CoA | cytosol | 6.2.1.5 | NZ_CP043808_1_2319720_2318845 and NZ_CP043808_1_2320942_2319800 | -
rxn13706_c0: succinate dehydrogenase (menaquinol 7:0 proton) | Fumarate [cytosol] + mql7 [extracellular space] <=> Succinate [cytosol] + Menaquinone 7 [extracellular space] | several | 1.3.5.1 | NZ_CP043808_1_520399_521127 | -
rxn08528_c0: fumarate reductase | Fumarate + 2-Demethylmenaquinol 8 => Succinate + 2-Demethylmenaquinone 8 | cytosol | 1.3.5.1 | NZ_CP043808_1_520399_521127 | -
rxn13707_c0: succinate dehydrogenase (methylmenaquinol 7: 0proton) | Fumarate [cytosol] + methymenaquinol 7 [extracellular space] => Succinate [cytosol] + methylmenaquinone 7 [extracellular space] | several | 1.3.5.1 | NZ_CP043808_1_520399_521127 | -
rxn01451_c0: (S)-3-Hydroxybutanoyl-CoA:NAD+ oxidoreductase | NAD + (S)-3-Hydroxybutyryl-CoA <=> H+ + NADH + Acetoacetyl-CoA | cytosol | 1.1.1.35 | NZ_CP043808_1_235633_234791 or NZ_CP043808_1_659720_661366 | -
rxn00178_c0: Acetyl-CoA:acetyl-CoA C-acetyltransferase | 2 Acetyl-CoA <=> CoA + Acetoacetyl-CoA | cytosol | 2.3.1.9 | NZ_CP043808_1_1685026_1683836 or NZ_CP043808_1_2551709_2550525 or NZ_CP043808_1_568861_567644 | -
rxn01731_c0: Itaconate:CoA ligase (ADP-forming) | H+ + ATP + CoA + Itaconate <=> Phosphate + ADP + Itaconyl-CoA | cytosol | 6.2.1.5 | NZ_CP043808_1_2319720_2318845 and NZ_CP043808_1_2320942_2319800 | -
rxn02181_c0: 3-Hydroxypropionyl-CoA hydro-lyase | 3-Hydroxypropanoyl-CoA <=> H2O + Acrylyl-CoA | cytosol | 4.2.1.17 | - | -
rxn02888_c0: 3-Hydroxyisopentyl-CoA hydro-lyase | 3-Hydroxyisovaleryl-CoA <=> H2O + H+ + Dimethylacryloyl-CoA | cytosol | 4.2.1.17 | - | -
rxn02911_c0: (S)-3-Hydroxydodecanoyl-CoA hydro-lyase | (S)-3-Hydroxydodecanoyl-CoA <=> H2O + (2E)-Dodecenoyl-CoA | cytosol | 4.2.1.17 | - | -
rxn02934_c0: (2S,3S)-3-Hydroxy-2-methylbutanoyl-CoA hydro-liase | 2-methyl-3-hydroxy-butyryl-CoA <=> H2O + Tiglyl-CoA | cytosol | 4.2.1.17 | - | -
rxn13450_c0: Enoyl-CoA-hydratase-1 | H2O + H+ + Tiglyl-CoA <=> 3-Hydroxy-2-methyl-butyryl-CoA | cytosol | 4.2.1.17 | - | -
rxn02949_c0: (S)-3-Hydroxyisobutyryl-CoA hydro-lyase | H2O + Methacrylyl-CoA <=> (S)-3-Hydroxyisobutyryl-CoA | cytosol | 4.2.1.17 | - | -
rxn03239_c0: (S)-3-Hydroxyhexadecanoyl-CoA:NAD+ oxidoreductase | NAD + (S)-3-Hydroxyhexadecanoyl-CoA <=> H+ + NADH + 3-Oxopalmitoyl-CoA | cytosol | 1.1.1.211 | NZ_CP043808_1_235633_234791 or NZ_CP043808_1_659720_661366 | -
rxn03240_c0: (S)-3-Hydroxyhexadecanoyl-CoA hydro-lyase | (S)-3-Hydroxyhexadecanoyl-CoA <=> H2O + (2E)-Hexadecenoyl-CoA | cytosol | 4.2.1.17 | - | -
rxn03242_c0: (S)-3-Hydroxydodecanoyl-CoA:NAD+ oxidoreductase | NAD + (S)-3-Hydroxydodecanoyl-CoA <=> H+ + NADH + 3-Oxododecanoyl-CoA | cytosol | 1.1.1.211 | NZ_CP043808_1_235633_234791 or NZ_CP043808_1_659720_661366 | -
rxn03244_c0: (S)-Hydroxydecanoyl-CoA:NAD+ oxidoreductase | NAD + (S)-Hydroxydecanoyl-CoA <=> H+ + NADH + 3-Oxodecanoyl-CoA | cytosol | 1.1.1.211 | NZ_CP043808_1_235633_234791 or NZ_CP043808_1_659720_661366 | -
rxn03245_c0: (S)-Hydroxydecanoyl-CoA hydro-lyase | (S)-Hydroxydecanoyl-CoA <=> H2O + (2E)-Decenoyl-CoA | cytosol | 4.2.1.17 | - | -
rxn03246_c0: (S)-Hydroxyoctanoyl-CoA:NAD+ oxidoreductase | NAD + (S)-Hydroxyoctanoyl-CoA <=> H+ + NADH + 3-Oxooctanoyl-CoA | cytosol | 1.1.1.211 | NZ_CP043808_1_235633_234791 or NZ_CP043808_1_659720_661366 | -
rxn03247_c0: (S)-Hydroxyoctanoyl-CoA hydro-lyase | (S)-Hydroxyoctanoyl-CoA <=> H2O + (2E)-Octenoyl-CoA | cytosol | 4.2.1.17 | - | -
rxn03249_c0: (S)-Hydroxyhexanoyl-CoA:NAD+ oxidoreductase | NAD + (S)-Hydroxyhexanoyl-CoA <=> H+ + NADH + 3-Oxohexanoyl-CoA | cytosol | 1.1.1.211 | NZ_CP043808_1_235633_234791 or NZ_CP043808_1_659720_661366 | -
rxn00874_c0: butanoyl-CoA:acetyl-CoA C-butanoyltransferase | Acetyl-CoA + Butyryl-CoA <=> CoA + 3-Oxohexanoyl-CoA | cytosol | 2.3.1.9, 2.3.1.16 | NZ_CP043808_1_2551709_2550459 or NZ_CP043808_1_568861_567644 | -
rxn03250_c0: (S)-Hydroxyhexanoyl-CoA hydro-lyase | (S)-Hydroxyhexanoyl-CoA <=> H2O + (2E)-Hexenoyl-CoA | cytosol | 4.2.1.17 | - | -
rxn03287_c0: 3alpha,7alpha,24-trihydroxy-5beta-cholestanoyl-CoA:NAD+ oxidoreductase | NAD + 3alpha,7alpha,24-Trihydroxy-5beta-cholestanoyl-CoA <=> H+ + NADH + 3alpha,7alpha-Dihydroxy-5beta-24-oxocholestanoyl-CoA | cytosol | 1.1.1.35 | NZ_CP043808_1_235633_234791 or NZ_CP043808_1_659720_661366 | -
rxn03289_c0: 3alpha,7alpha,12alpha,24-tetrahydroxy-5beta-cholestanoyl-CoA:NAD+ oxidoreductase | NAD + 3alpha,7alpha,12alpha,24-Tetrahydroxy-5beta-cholestanoyl-CoA <=> H+ + NADH + 3alpha,7alpha,12alpha-Trihydroxy-5beta-24-oxocholestanoyl-CoA | cytosol | 1.1.1.35 | NZ_CP043808_1_235633_234791 or NZ_CP043808_1_659720_661366 | -
rxn15495_c0: 3alpha,7alpha,12alpha,24-tetrahydroxy-5beta-cholestanoyl-CoA:NAD+ oxidoreductase | NAD + (24R,25R)-3alpha,7alpha,12alpha,24-Tetrahydroxy-5beta-cholestan-26- oyl-CoA <=> H+ + NADH + 3alpha,7alpha,12alpha-Trihydroxy-5beta-24-oxocholestanoyl-CoA | cytosol | 1.1.1.35 | NZ_CP043808_1_235633_234791 or NZ_CP043808_1_659720_661366 | -
rxn03860_c0: (3S)-3-Hydroxyacyl-CoA:NAD+ oxidoreductase | NAD + (Hydroxymethylphenyl)succinyl-CoA <=> H+ + NADH + Benzoylsuccinyl-CoA | cytosol | 1.1.1.35 | NZ_CP043808_1_235633_234791 or NZ_CP043808_1_659720_661366 | -
rxn04274_c0: cis-2-Methyl-5-isopropylhexa-2,5-dienoyl-CoA hydro-lyase | H2O + cis-2-Methyl-5-isopropylhexa-2,5-dienoyl-CoA <=> 3-Hydroxy-2,6-dimethyl-5-methylene-heptanoyl-CoA | cytosol | 4.2.1.17 | - | -
rxn04275_c0: trans-2-Methyl-5-isopropylhexa-2,5-dienoyl-CoA hydro-lyase | H2O + trans-2-Methyl-5-isopropylhexa-2,5-dienoyl-CoA <=> 3-Hydroxy-2,6-dimethyl-5-methylene-heptanoyl-CoA | cytosol | 4.2.1.17 | - | -
rxn04750_c0: (S)-3-hydroxyacyl-CoA:NAD+ oxidoreductase | H+ + NADH + 3-Oxoadipyl-CoA => NAD + (3S)-3-Hydroxyadipyl-CoA | cytosol | 1.1.1.35 | NZ_CP043808_1_235633_234791 or NZ_CP043808_1_659720_661366 | -
rxn04751_c0: (3S)-3-hydroxyacyl-CoA hydro-lyase | H2O + 5-Carboxy-2-pentenoyl-CoA <=> H+ + (3S)-3-Hydroxyadipyl-CoA | cytosol | 4.2.1.17 | - | -
rxn06037_c0: (3S)-3-Hydroxyacyl-CoA:NAD+ oxidoreductase | NAD + (S)-3-Hydroxyacyl-CoA <=> H+ + NADH + 3-Oxoacyl-CoA | cytosol | 1.1.1.211 | NZ_CP043808_1_235633_234791 or NZ_CP043808_1_659720_661366 | -
rxn06216_c0: (3S)-3-Hydroxyacyl-CoA hydro-lyase | (S)-3-Hydroxyacyl-CoA <=> H2O + trans-2-Enoyl-CoA | cytosol | 4.2.1.17 | - | -
rxn06347_c0: (3R)-3-Hydroxyacyl-CoA hydro-lyase | (R)-3-Hydroxyacyl-CoA <=> H2O + cis-2,3-Dehydroacyl-CoA | cytosol | 4.2.1.17 | - | -
rxn06777_c0: (S)-3-Hydroxytetradecanoyl-CoA:NAD+ oxidoreductase | H+ + NADH + 3-Oxotetradecanoyl-CoA => NAD + (S)-3-Hydroxytetradecanoyl-CoA | cytosol | 1.1.1.211 | NZ_CP043808_1_235633_234791 or NZ_CP043808_1_659720_661366 | -
rxn03241_c0: (S)-3-Hydroxytetradecanoyl-CoA hydro-lyase | (S)-3-Hydroxytetradecanoyl-CoA <=> H2O + (2E)-Tetradecenoyl-CoA | cytosol | 4.2.1.17 | - | -
rxn07679_c0: rxn07679 | 3-Hydroxy-OPC8-CoA <=> H2O + trans-2-Enoyl-OPC8-CoA | cytosol | 4.2.1.17 | - | -
rxn07680_c0: rxn07680 | NAD + 3-Hydroxy-OPC8-CoA <=> H+ + NADH + 3-Oxo-OPC8-CoA | cytosol | 1.1.1.211 | NZ_CP043808_1_235633_234791 or NZ_CP043808_1_659720_661366 | -
rxn07683_c0: rxn07683 | 3-Hydroxy-OPC6-CoA <=> H2O + trans-2-Enoyl-OPC6-CoA | cytosol | 4.2.1.17 | - | -
rxn07684_c0: rxn07684 | NAD + 3-Hydroxy-OPC6-CoA <=> H+ + NADH + 3-Oxo-OPC6-CoA | cytosol | 1.1.1.211 | NZ_CP043808_1_235633_234791 or NZ_CP043808_1_659720_661366 | -
rxn07687_c0: rxn07687 | 3-Hydroxy-OPC4-CoA <=> H2O + trans-2-Enoyl-OPC4-CoA | cytosol | 4.2.1.17 | - | -
rxn07688_c0: rxn07688 | NAD + 3-Hydroxy-OPC4-CoA <=> H+ + NADH + 3-Oxo-OPC4-CoA | cytosol | 1.1.1.211 | NZ_CP043808_1_235633_234791 or NZ_CP043808_1_659720_661366 | -
rxn07882_c0: 3-hydroxy-5-methylhex-4-enoyl-CoA hydro-lyase | H2O + (2E)-5-Methylhexa-2,4-dienoyl-CoA <=> 3-Hydroxy-5-methylhex-4-enoyl-CoA | cytosol | 4.2.1.17 | - | -
rxn07883_c0: 3-hydroxy-5-methylhex-4-enoyl-CoA:NAD+ oxidoreductase | NAD + 3-Hydroxy-5-methylhex-4-enoyl-CoA <=> H+ + NADH + 5-Methyl-3-oxo-4-hexenoyl-CoA | cytosol | 1.1.1.35 | NZ_CP043808_1_235633_234791 or NZ_CP043808_1_659720_661366 | -
rxn08413_c0: 3-hydroxyacyl-CoA dehydratase (3-hydroxyoctadecanoyl-CoA) | (S)-3-Hydroxyoctadecanoyl-CoA <=> H2O + (2E)-Octadecenoyl-CoA | cytosol | 4.2.1.17 | - | -
rxn08700_c0: 3-hydroxyacyl-CoA dehydrogenase (3-oxooctadecanoyl-CoA) | NAD + (S)-3-Hydroxyoctadecanoyl-CoA => H+ + NADH + 3-Oxostearoyl-CoA | cytosol | 1.1.1.35 | NZ_CP043808_1_235633_234791 or NZ_CP043808_1_659720_661366 | -
rxn11152_c0: Enoyl-CoA hydratase | H2O + H+ + Methacrylyl-CoA <=> 3-Hydroxyisobutyryl-CoA | cytosol | 4.2.1.17 | - | -
rxn15510_c0: 3-Hydroxy-2-methylpropanoate:NAD+ oxidoreductase | NAD + (2R)-3-hydroxy-2-methylpropanoate <=> H+ + NADH + (2S)-2-methyl-3-oxopropanoate | cytosol | 1.1.1.35 | NZ_CP043808_1_235633_234791 or NZ_CP043808_1_659720_661366 | -
rxn16139_c0: 4-hydroxybutyrate:CoA ligase (AMP-forming) | ATP + CoA + 4-Hydroxybutanoate => PPi + H+ + AMP + 4-Hydroxybutyryl-CoA | cytosol | 6.2.1.40 | NZ_CP043808_1_2447618_2446131 | -
rxn00147_c0: ATP:pyruvate,water phosphotransferase | H2O + Pyruvate + ATP => Phosphate + 3 H+ + AMP + Phosphoenolpyruvate | cytosol | 2.7.9.2 | - | -
rxn00251_c0: phosphate:oxaloacetate carboxy-lyase (adding phosphate;phosphoenolpyruvate-forming) | H2O + CO2 + Phosphoenolpyruvate => Phosphate + H+ + Oxaloacetate | cytosol | 4.1.1.31 | NZ_CP043808_1_837981_840770 | -
rxn05938_c0: pyruvate ferredoxin oxidoreductase | H+ + CO2 + Acetyl-CoA + 2 Reducedferredoxin <=> Pyruvate + CoA + 2 Oxidizedferredoxin | cytosol | 1.2.7.1, 1.2.7.2 | - | -
rxn10951_c0: PDH2 | 2 H+ + Pyruvate + CoA + FMN => CO2 + Acetyl-CoA + FMNH2 | cytosol | 1.2.7.1, 1.2.7.2 | - | -
rxn05940_c0: 2-oxobutanoate:ferredoxin 2-oxidoreductase (CoA-propionylating) | CoA + 2-Oxobutyrate + 2 Oxidizedferredoxin => H+ + CO2 + Propionyl-CoA + 2 Reducedferredoxin | cytosol | 1.2.7.1, 1.2.7.2 | - | -